1550024.413 (emmamglass/ProbioticsAndWomensHealth): Purine metabolism
Organism: Ruthenibacterium lactatiformans
71 reactions and 97 genes.
The model file names no subsystems; reactions are grouped by the subsystem or pathway that their identifiers have in BiGG, VMH, KEGG or MetaCyc, so a group may be only a fragment of its pathway.
Gene identifiers with a prefix, such as rus:RBI_I01761, appear to be sequence matches in KEGG and can belong to other species.

- Guanine + PRPP => GMP + PPi + H+ in the cytosol. Diphosphate 5-Phospho-Alpha-D-Ribosyltransferase (EC 2.4.2.22, 2.4.2.7, 2.4.2.8), encoded by rus:RBI_I01761 or tsh:Tsac_0936 or bcir:C2I06_15930 or fpra:CG447_04005 or syf:Synpcc7942_2454 or bprs:CK3_34760.
- H2O + GMP <=> Guanosine + Phosphate in the cytosol. 5'-AMP nucleotidase (EC 3.1.3.5), encoded by bana:BARAN1_0251 or ibu:IB211_02953c.
- ATP + H+ + GMP <=> ADP + GDP in the cytosol. Guanylate Kinase (EC 2.7.4.8), encoded by fpr:FP2_06050.
- GTP + ATP <=> AMP + Guanosine 5'-triphosphate,3'-diphosphate + 2 H+ in the cytosol. Gtp Diphosphokinase (EC 2.7.6.5), encoded by fpra:CG447_03935 or lai:LAC30SC_07970 or csh:Closa_3848 or ehl:EHLA_1155.
- H2O + Guanosine 5'-triphosphate,3'-diphosphate => Phosphate + H+ + Guanosine 3',5'-bis(diphosphate) in the cytosol. Guanosine-5'-Triphosphate,3'-Diphosphate Pyrophosphatase (EC 3.6.1.11, 3.6.1.40), encoded by tid:Thein_0147.
- Guanosine 3',5'-bis(diphosphate) + H2O => GDP + PPi in the cytosol. Guanosine-3',5'-bis(diphosphate) 3'-pyrophosphohydrolase (EC 3.1.7.2), encoded by fpra:CG447_03935 or csh:Closa_3848.
- ADPribose + H2O => ribose-5-phosphate + AMP + 2 H+ in the cytosol. Adp-Ribose Pyrophosphatase (EC 3.6.1.-, 3.6.1.13, 3.6.1.21), encoded by mla:Mlab_0185 or fpr:FP2_20000 or lgo:JCM16774_0967 or thep:DYI95_005725.
- APS + PPi => ATP + Sulfate in the cytosol. Sulfate Adenylyltransferase (EC 2.7.7.4), encoded by rpe:RPE_1761 or xau:Xaut_1400 or nio:NITINOP_1277 or siw:GH266_22315 or brq:CIT40_27720 or rpc:RPC_4017 or pmob:HG718_01310 or gbm:Gbem_1629.
- ATP + APS <=> 3-phosphoadenylylsulfate + ADP + H+ in the cytosol. Adenylylsulfate Kinase (EC 2.7.1.25), encoded by rpe:RPE_1761 or xau:Xaut_1400 or nio:NITINOP_1277 or siw:GH266_22315 or brq:CIT40_27720 or rpc:RPC_4017 or pmob:HG718_01310.
- H2O + ATP => ADP + Phosphate + H+ in the cytosol. 3.6.4.9-RXN (EC 3.6.1.15, 3.6.1.3, 3.6.1.5), encoded by saf:SULAZ_1426 or rbp:B6259_00435 or aaxa:NCTC10138_00241 or clb:Clo1100_1836 or azz:DEW08_22325 or phb:HYN04_06710 or led:BBK82_16455 or baq:BACAU_3093 or byl:A4V09_12620 or cex:CSE_01910 or pof:GS400_16150.
- ATP => cAMP + PPi + H+ in the cytosol. Adenylate Cyclase, Nucleus (EC 4.6.1.1), encoded by mmes:MMSR116_21660 or arp:NIES39_E02730 or moc:BB934_28650 or len:LEP3755_10520 or dba:Dbac_0632 or lfs:HFV01_24045 or aba:Acid345_2395 or msl:Msil_1887 or fpr:FP2_01750 or mhyd:GTQ55_11565 or bof:FQV39_14950 or mlg:CWB41_11695 or rga:RGR602_CH00817 or rhl:LPU83_pLPU83d0820 or mic:Mic7113_1153 or ter:Tery_3412 or slr:L21SP2_2607 or oni:Osc7112_0678.
- H2O + cAMP => AMP + H+ in the cytosol. Adenosine 3',5'-Phosphate 5'-Nucleotidohydrolase, Nucleus (EC 3.1.4.17, 3.1.4.53), encoded by fsy:FsymDg_3445.
- GTP => cGMP + PPi + H+ in the cytosol. Guanylate Cyclase, Nucleus (EC 4.6.1.1, 4.6.1.2), encoded by mmes:MMSR116_21660 or arp:NIES39_E02730 or moc:BB934_28650 or len:LEP3755_10520 or dba:Dbac_0632 or lfs:HFV01_24045 or aba:Acid345_2395 or msl:Msil_1887 or fpr:FP2_01750 or mhyd:GTQ55_11565 or bof:FQV39_14950 or mlg:CWB41_11695 or rga:RGR602_CH00817 or rhl:LPU83_pLPU83d0820 or mic:Mic7113_1153 or ter:Tery_3412 or slr:L21SP2_2607 or oni:Osc7112_0678.
- GDP + Phosphoenolpyruvate + H+ <=> Pyruvate + GTP in the cytosol. GTP:pyruvate 2-O-phosphotransferase (EC 2.7.1.40), encoded by dpr:Despr_2980 or obj:EIO64_12865.
- dGDP + Phosphoenolpyruvate + H+ <=> Pyruvate + dGTP in the cytosol. dATP:pyruvate O2-phosphotransferase (EC 2.7.1.40), encoded by dpr:Despr_2980 or obj:EIO64_12865.
- dADP + Phosphoenolpyruvate + H+ <=> dATP + Pyruvate in the cytosol. dATP:pyruvate 2-O-phosphotransferase (EC 2.7.1.40), encoded by dpr:Despr_2980 or obj:EIO64_12865.
- dGTP + H2O <=> Deoxyguanosine + Triphosphate + H+ in the cytosol. dGTP triphosphohydrolase (EC 3.1.5.1), encoded by fpa:FPR_29660.
- H2O + dGTP => dGMP + PPi + 2 H+ in the cytosol. 2'-Deoxyguanosine 5'-triphosphate diphosphohydrolase (EC 3.6.1.-, 3.6.1.19), encoded by ntr:B0W44_04475 or fpra:CG447_05175.
- H2O + dGMP => Phosphate + Deoxyguanosine in the cytosol. 2'-Deoxyguanosine 5'-monophosphate phosphohydrolase (EC 3.1.3.5), encoded by fpa:FPR_16530 or bana:BARAN1_0251 or ibu:IB211_02953c.
- ATP + H+ + dGMP <=> ADP + dGDP in the cytosol. Dgmp Phosphotransferase (EC 2.7.4.12, 2.7.4.8), encoded by fpr:FP2_06050.
- GDP + trdrd <=> H2O + dGDP + trdox in the cytosol. 2'-Deoxyguanosine 5'-diphosphate:oxidized-thioredoxin (EC 1.17.4.1), encoded by fpa:FPR_04270 or cthd:CDO33_08155 or eha:Ethha_0229 or saf:SULAZ_0115 or fpa:FPR_04280.
- ADP + trdrd <=> H2O + dADP + trdox in the cytosol. 2'-Deoxyadenosine 5'-diphosphate:oxidized-thioredoxin (EC 1.17.4.1), encoded by fpa:FPR_04270 or cthd:CDO33_08155 or eha:Ethha_0229 or saf:SULAZ_0115 or fpa:FPR_04280.
- dAMP + ATP + H+ <=> ADP + dADP in the cytosol. Atp:Damp Phosphotransferase (EC 2.7.4.11, 2.7.4.3), encoded by rch:RUM_14880.
- H2O + L-Glutamine + PRPP => 5-Phosphoribosylamine + PPi + L-Glutamate + H+ in the cytosol. Glutamine Ribosylpyrophosphate 5-Phosphate Amidotransferase (EC 2.4.2.14), encoded by esu:EUS_18290 or cste:H3L98_07760.
- ATP + Glycine + 5-Phosphoribosylamine => ADP + Phosphate + H+ + GAR in the cytosol. Phosphoribosylglycinamide Synthetase (EC 6.3.4.13), encoded by fpa:FPR_26000.
- 10-Formyltetrahydrofolate + GAR <=> H+ + Tetrahydrofolate + N-Formyl-GAR in the cytosol. Phosphoribosylglycinamide Formyltransferase (EC 2.1.2.2), encoded by sgp:SpiGrapes_2661.
- 10-Formyltetrahydrofolate + AICAR <=> FAICAR + Tetrahydrofolate in the cytosol. 10-Formyltetrahydrofolate:5'-phosphoribosyl-5-amino-4- (EC 2.1.2.3), encoded by fpr:FP2_01510.
- FAICAR => H2O + IMP in the cytosol. IMP 1,2-hydrolase (decyclizing) (EC 2.1.2.3, 3.5.4.10), encoded by fpr:FP2_01510.
- H2O + NAD + IMP <=> NADH + H+ + XMP in the cytosol. IMP dehydrogenase (EC 1.1.1.205), encoded by fpr:FP2_08030 or amo:Anamo_0823 or cau:Caur_0616 or nir:NSED_00660.
- H2O + XMP => Xanthosine + Phosphate in the cytosol. Xanthosine 5'-Phosphate Phosphohydrolase (EC 3.1.3.5), encoded by bana:BARAN1_0251 or ibu:IB211_02953c.
- ATP + NH3 + XMP => PPi + AMP + 3 H+ + GMP in the cytosol. Gmp Synthetase (EC 6.3.4.1, 6.3.5.2), encoded by ibu:IB211_01817c or bprs:CK3_03460.
- H2O + ATP + L-Glutamine + XMP => PPi + AMP + L-Glutamate + 3 H+ + GMP in the cytosol. GMP synthase (EC 6.3.5.2), encoded by ibu:IB211_01817c or bprs:CK3_03460.
- GTP + L-Aspartate + IMP => Adenylosuccinate + Phosphate + GDP + 2 H+ in the cytosol. ADENYLOSUCCINATE-SYNTHASE-RXN (EC 6.3.4.4), encoded by cpro:CPRO_20800.
- Adenylosuccinate <=> AMP + Fumarate in the cytosol. 6-N-(1,2-dicarboxyethyl)AMP AMP-lyase (EC 4.3.2.2), encoded by eha:Ethha_2687.
- SAICAR <=> AICAR + Fumarate in the cytosol. 6-N-(1,2-Dicarboxyethyl)Amp Amp-Lyase (EC 4.3.2.2), encoded by eha:Ethha_2687.
- H2O + IMP <=> Inosine + Phosphate in the cytosol. 5'-AMP nucleotidase (EC 3.1.3.5, 3.1.3.99), encoded by bana:BARAN1_0251 or ibu:IB211_02953c.
- L-Glutamine + N-Formyl-GAR + H2O + ATP => 5'-Phosphoribosylformylglycinamidine + ADP + Phosphate + L-Glutamate + H+ in the cytosol. Phosphoribosylformylglycinamidine Synthase (EC 6.3.5.3), encoded by fpa:FPR_26010 or hco:LOKO_01542.
- ATP + 5'-Phosphoribosylformylglycinamidine <=> AIR + ADP + Phosphate + H+ in the cytosol. Phosphoribosylformylglycinamidine Cyclo-Ligase (EC 6.3.3.1), encoded by cpro:CPRO_23520 or ruk:A4V00_16220 or clt:CM240_2724 or bpro:PMF13cell1_05378.
- 5'-Phosphoribosyl-4-carboxy-5-aminoimidazole + ATP + L-Aspartate => SAICAR + ADP + Phosphate + 2 H+ in the cytosol. Phosphoribosylaminoimidazole-Succinocarboxamide Synthetase (EC 6.3.2.6), encoded by fpla:A4U99_08410.
- dITP + H2O => dIMP + PPi + 2 H+ in the cytosol. 2'-Deoxyinosine-5'-triphosphate pyrophosphohydrolase (EC 3.6.1.-, 3.6.1.19), encoded by ntr:B0W44_04475 or fpra:CG447_05175.
- H2O + GTP => PPi + 2 H+ + GMP in the cytosol. GTP diphosphohydrolase (diphosphate-forming) (EC 3.6.1.19, 3.6.1.8), encoded by ntr:B0W44_04475 or fpra:CG447_05175 or phb:HYN04_06710.
- ITP + H2O => PPi + 2 H+ + IMP in the cytosol. Inosine 5'-triphosphate pyrophosphohydrolase (EC 3.6.1.-, 3.6.1.19, 3.6.1.8), encoded by ntr:B0W44_04475 or fpra:CG447_05175 or phb:HYN04_06710.
- ATP + AMP + H+ <=> 2 ADP in the cytosol. Adenylokinase (EC 2.7.4.3), encoded by rch:RUM_14880.
- H2O + dAMP => Deoxyadenosine + Phosphate in the cytosol. 2'-Deoxyadenosine 5'-monophosphate phosphohydrolase (EC 3.1.3.5), encoded by fpa:FPR_16530 or bana:BARAN1_0251 or ibu:IB211_02953c.
- Urate + NADH + O2 + H+ => 5-Hydroxyisourate + H2O + NAD in the cytosol. Urate,Nadh:Oxygen Oxidoreductase (5-Hydroxyisourate Forming) (EC 1.14.13.113), encoded by kgy:EHF36_08190.
- 5-Amino-4-imidazolecarboxyamide + PRPP => AICAR + PPi + H+ in the cytosol. 1-(5'-Phosphoribosyl)-5-Amino-4-Imidazolecarboxamide:Pyrophosphate Phosphoribosyltransferase (EC 2.4.2.7), encoded by bcir:C2I06_15930 or fpra:CG447_04005 or syf:Synpcc7942_2454 or bprs:CK3_34760.
- H2O + ATP => PPi + AMP + 2 H+ in the cytosol. ATP Pyrophosphatase (EC 3.6.1.8), encoded by phb:HYN04_06710.
- H2O + AMP => Phosphate + Adenosine in the cytosol. 5'-Nucleotidase (EC 3.1.3.5), encoded by bana:BARAN1_0251 or ibu:IB211_02953c.
- Phosphate + Adenosine <=> Adenine + Ribose 1-phosphate in the cytosol. Purine Nucleoside Phosphorylase (EC 2.4.2.1), encoded by fpra:CG447_13185 or rbp:B6259_06735.
- Adenine + PRPP => PPi + AMP + H+ in the cytosol. ADENPRIBOSYLTRAN-RXN (EC 2.4.2.7, 2.4.2.8), encoded by tsh:Tsac_0936 or bcir:C2I06_15930 or fpra:CG447_04005 or syf:Synpcc7942_2454 or bprs:CK3_34760.
- Adenine + deoxyribose-1-phosphate => Phosphate + Deoxyadenosine in the cytosol. Deoxyadenosine:orthophosphate ribosyltransferase (EC 2.4.2.1), encoded by fpra:CG447_13185 or rbp:B6259_06735.
- H2O + H+ + Adenine <=> NH3 + HYXN in the cytosol. Adenine aminohydrolase (EC 3.5.4.2), encoded by awo:Awo_c28000.
- HYXN + PRPP => IMP + PPi + H+ in the cytosol. Hypoxanthine Phosphoribosyltransferase (EC 2.4.2.8), encoded by tsh:Tsac_0936.
- HYXN + Ribose 1-phosphate => Phosphate + Inosine in the cytosol. Inosine:Phosphate Alpha-D-Ribosyltransferase (EC 2.4.2.1, 2.4.2.15), encoded by fpra:CG447_13185 or rbp:B6259_06735.
- HYXN + deoxyribose-1-phosphate => Deoxyinosine + Phosphate in the cytosol. Deoxyinosine:orthophosphate ribosyltransferase (EC 2.4.2.1, 2.4.2.4), encoded by fpra:CG447_13185 or rbp:B6259_06735.
- XAN + Ribose 1-phosphate => Phosphate + Xanthosine in the cytosol. Xanthosine:Orthophosphate Ribosyltransferase (EC 2.4.2.-, 2.4.2.1), encoded by fpra:CG447_13185 or rbp:B6259_06735.
- Guanine + Ribose 1-phosphate => Phosphate + Guanosine in the cytosol. Purine Nucleoside Phosphorylase (EC 2.4.2.1, 2.4.2.15), encoded by fpra:CG447_13185 or rbp:B6259_06735.
- Guanine + deoxyribose-1-phosphate => Phosphate + Deoxyguanosine in the cytosol. Deoxyguanosine:orthophosphate ribosyltransferase (EC 2.4.2.1, 2.4.2.4), encoded by fpra:CG447_13185 or rbp:B6259_06735.
- 5'-Phosphoribosyl-4-carboxy-5-aminoimidazole => 5-phosphoribosyl-5-carboxyaminoimidazole + H+ in the cytosol. 5-carboxyamino-1-(5-phospho-D-ribosyl)imidazole carboxymutase (EC 5.4.99.18), encoded by obj:EIO64_14315.
- ATP + APS => AppppA + Sulfate + H+ in the cytosol. APS:ATP adenylyltransferase (EC 2.7.7.53), encoded by pfi:PFC_04760.
- H2O + AppppA <=> ATP + AMP + H+ in the cytosol. P1,P4-Bis(5'-Adenosyl)-Tetraphosphate Adenylohydrolase (EC 3.6.1.17, 3.6.1.61), encoded by ruk:A4V00_00475.
- ATP + ADP => Phosphate + H+ + AppppA in the cytosol. ADP:ATP adenylyltransferase (EC 2.7.7.53), encoded by pfi:PFC_04760.
- XppppX + H2O => H+ + XMP + XTP in the cytosol. P1,P4-Bis(5'-nucleosyl)-tetraphosphate nucleotidohydrolase (EC 3.6.1.17), encoded by ruk:A4V00_00475.
- XTP + H2O => PPi + 2 H+ + XMP in the cytosol. XTP pyrophosphohydrolase (EC 3.6.1.-, 3.6.1.19, 3.6.1.66), encoded by ntr:B0W44_04475 or fpra:CG447_05175.
- GppppG + H2O => GTP + H+ + GMP in the cytosol. Bis(5'-Nucleosyl)-Tetraphosphatase (Asymmetrical) (EC 3.6.1.17), encoded by ruk:A4V00_00475.
- 2',3'-Cyclic GMP + H2O <=> Gp + H+ in the cytosol. 2',3'-Cyclic GMP 3'-nucleotidohydrolase (EC 3.1.4.16), encoded by bhu:bhn_I2629.
- H2O + Gp => Phosphate + Guanosine in the cytosol. 3'-nucleotidase (GMP) (EC 3.1.3.6), encoded by bhu:bhn_I2629.
- 2',3'-Cyclic AMP + H2O <=> 3'-AMP + H+ in the cytosol. 2',3'-Cyclic AMP 3'-nucleotidohydrolase (EC 3.1.4.16), encoded by bhu:bhn_I2629.
- H2O + 3'-AMP => Phosphate + Adenosine in the cytosol. 3'-Adenosine monophosphate phosphohydrolase (EC 3.1.3.6), encoded by bhu:bhn_I2629.
- H2O + H+ + Guanine => NH3 + XAN in the cytosol. Guanine Deaminase (EC 3.5.4.3), encoded by rle:RL3577.
- PRPP + XAN => PPi + XMP + H+ in the cytosol. Xmp:Pyrophosphate Phosphoribosyltransferase (EC 2.4.2.22, 2.4.2.8), encoded by rus:RBI_I01761 or tsh:Tsac_0936.